filtered-Reactions.tbl (DriesClose/Validation-PaRMMoSaHN): propanoyl-CoA degradation II
Organism: an organism or community that the file does not name
5 reactions and 1 gene.

1. acyl-CoA oxidase (octadecanoyl-CoA), peroxisomal, EC 1.3.3.6
   H+ + O2 + strcoa → H2O2 + (2E)-Octadecenoyl-CoA  (cytosol)
   Genes: KMAKEL_15255

2. acyl-CoA oxidase (hexadecanoyl-CoA), peroxisomal, EC 1.3.3.6
   O2 + Palmitoyl-CoA → H2O2 + (2E)-Hexadecenoyl-CoA  (cytosol)
   Genes: KMAKEL_15255

3. acyl-CoA oxidase, EC 1.3.3.6
   O2 + Myristoyl-CoA → H2O2 + (2E)-Tetradecenoyl-CoA  (cytosol)
   Genes: KMAKEL_15255

4. acyl-CoA oxidase (dodecanoyl-CoA), peroxisomal, EC 1.3.3.6
   O2 + Lauroyl-CoA → H2O2 + (2E)-Dodecenoyl-CoA  (cytosol)
   Genes: KMAKEL_15255

5. acyl-CoA oxidase (decanoyl-CoA), peroxisomal, EC 1.3.3.6
   O2 + Decanoyl-CoA → H2O2 + (2E)-Decenoyl-CoA  (cytosol)
   Genes: KMAKEL_15255